One subsystem of Path2Models BMID000000141647, a genome-scale metabolic model of Wolbachia pipientis subsp. Culex pipiens (strain wPip): 12 reactions and 13 genes.
The model assigns no subsystems; reactions are grouped by the KEGG pathway of their KEGG reaction, so a group may be only a fragment of its pathway. Arrows are two-way because the pipeline did not curate directions.

reaction | equation | compartment | EC | gene rule | PMID
D-fructose-1,6-bisphosphate D-glyceraldehyde-3-phosphate-lyase (glycerone-phosphate-forming) | D-fructofuranose 1,6-bisphosphate(4-) <=> D-glyceraldehyde 3-phosphate + glycerone phosphate | intracellular | 4.1.2.13 | WPa_1081 or MetaCyc_GHSW_1108_MONOMER | -
Sedoheptulose-7-phosphate:D-glyceraldehyde-3-phosphate glycolaldehyde transferase | sedoheptulose 7-phosphate(2-) + D-glyceraldehyde 3-phosphate <=> D-xylulose 5-phosphate(2-) + D-ribose 5-phosphate | intracellular | 2.2.1.1 | WPa_0229 or MetaCyc_GHSW_232_MONOMER | -
ATP:D-ribose-5-phosphate diphosphotransferase | H(+) + AMP + 5-phosphoribosyl diphosphate <=> ATP + D-ribose 5-phosphate | intracellular | 2.7.6.1 | WPa_0227 or MetaCyc_GHSW_230_MONOMER | -
D-ribose-5-phosphate aldose-ketose-isomerase | D-ribulose 5-phosphate(2-) <=> D-ribose 5-phosphate | intracellular | 5.3.1.20, 5.3.1.6 | - | -
D-Ribulose-5-phosphate 3-epimerase | D-xylulose 5-phosphate(2-) <=> D-ribulose 5-phosphate(2-) | intracellular | 5.1.3.1 | WPa_0832 or MetaCyc_GHSW_848_MONOMER | -
D-Fructose 6-phosphate:D-glyceraldehyde-3-phosphate glycolaldehyde transferase | D-xylulose 5-phosphate(2-) + D-erythrose 4-phosphate(2-) <=> D-glyceraldehyde 3-phosphate + beta-D-fructofuranose 6-phosphate(2-) | intracellular | 2.2.1.1 | WPa_0229 or MetaCyc_GHSW_232_MONOMER | -
sedoheptulose-7-phosphate:D-glyceraldehyde-3-phosphate glyceronetransferase | D-erythrose 4-phosphate(2-) + beta-D-fructofuranose 6-phosphate(2-) <=> sedoheptulose 7-phosphate(2-) + D-glyceraldehyde 3-phosphate | intracellular | 2.2.1.2 | WPa_1160 or MetaCyc_GHSW_1192_MONOMER | -
D-glyceraldehyde 3-phosphate:NADP+ oxidoreductase | H2O + NADP(+) + D-glyceraldehyde 3-phosphate <=> 2 H(+) + 3-phospho-D-glycerate + NADPH | intracellular | 1.2.1.9 | MetaCyc_GHSW_158_MONOMER | -
D-Fructose-1,6-bisphosphate 1-phosphohydrolase | H2O + D-fructofuranose 1,6-bisphosphate(4-) <=> beta-D-fructofuranose 6-phosphate(2-) + phosphate | intracellular | 3.1.3.11 | WPa_0071 or MetaCyc_GHSW_72_MONOMER | -
ATP:D-fructose-6-phosphate 1-phosphotransferase | H(+) + D-fructofuranose 1,6-bisphosphate(4-) + ADP <=> ATP + beta-D-fructofuranose 6-phosphate(2-) | intracellular | 2.7.1.11 | WPa_0071 | -
ADP:D-fructose-6-phosphate 1-phosphotransferase | H(+) + AMP + D-fructofuranose 1,6-bisphosphate(4-) <=> ADP + beta-D-fructofuranose 6-phosphate(2-) | intracellular | 2.7.1.146 | WPa_0071 | -
alpha-D-Glucose 6-phosphate ketol-isomerase | alpha-D-glucose 6-phosphate(2-) <=> beta-D-glucose 6-phosphate(2-) | intracellular | 5.1.3.15, 5.3.1.9 | - | -

Genes: WPa_1081, MetaCyc_GHSW_1108_MONOMER, WPa_0071, MetaCyc_GHSW_72_MONOMER, WPa_0227, MetaCyc_GHSW_230_MONOMER, WPa_0229, MetaCyc_GHSW_232_MONOMER, WPa_0832, MetaCyc_GHSW_848_MONOMER, WPa_1160, MetaCyc_GHSW_1192_MONOMER, MetaCyc_GHSW_158_MONOMER

Subsystem: Pentose phosphate pathway